Wigglesworthia_glossinidia_endosymbiont_of_Glossina_brevipalpis_SEED_model (yw595/SEED): Formaldehyde assimilation: Ribulose monophosphate pathway
Organism: Wigglesworthia glossinidia endosymbiont of Glossina brevipalpis
4 reactions and 3 genes.

- D-fructose-1,6-bisphosphate <=> Glycerone-phosphate + Glyceraldehyde3-phosphate in the cytosol. D-Fructose-1,6-bisphosphate D-glyceraldehyde-3-phosphate-lyase (EC 4.1.2.13), encoded by peg.304.
- beta-D-Glucose 6-phosphate <=> D-fructose-6-phosphate in the cytosol. beta-D-Glucose 6-phosphate ketol-isomerase (EC 5.3.1.9), encoded by peg.596.
- L-Glutamine + D-fructose-6-phosphate <=> L-Glutamate + D-Glucosamine phosphate in the cytosol. L-Glutamine:D-fructose-6-phosphate aminotransferase (hexose (EC 2.6.1.16), encoded by peg.9.
- D-glucose-6-phosphate <=> D-fructose-6-phosphate in the cytosol. D-Glucose-6-phosphate ketol-isomerase (EC 5.3.1.9), encoded by peg.596.